Arginine and proline metabolism in Klebsiella pneumoniae subsp rhinoscleris ATCC 13884
Subsystem of AGORA2 Klebsiella pneumoniae subsp rhinoscleris ATCC 13884, a genome-scale metabolic model of Klebsiella pneumoniae subsp rhinoscleris ATCC 13884, version 2.01. It holds 44 reactions and 77 genes.
Reactions are grouped by the subsystem they have in other AGORA2 strains.

1. 1-Pyrroline-4-hydroxy-2-carboxylate aminohydrolase (decyclizing) (1P4H2CBXLAH), EC 3.5.4.22
   1-Pyrroline-4-hydroxy-2-carboxylate + H2O + H+ ⇌ 2,5-Dioxopentanoate + Ammonium  (cytoplasm)
   Genes: BN1223_RS08130

2. 5-deoxyadenosine nuclosidase (5DOAN)
   5-Deoxyadenosine + H2O → 5-deoxyribose + Adenine  (cytoplasm)

3. N-acetylornithine carbamoyltransferase (ACOCT), EC 2.1.3.9
   N(2)-acetyl-L-ornithine + Carbamoyl phosphate → N-Acetyl-L-citrulline + phosphate  (cytoplasm)
   Genes: WP_004142053.1

4. Trans-aconitate methyltransferase (ACONMT), EC 2.1.1.144
   trans-Aconitate + S-Adenosyl-L-methionine → E-3-carboxy-2-pentenedioate 6-methyl ester + S-Adenosyl-L-homocysteine  (cytoplasm)
   Genes: WP_032451789.1 or BN1223_RS16250

5. S-Adenosyl-L-methionine:[myelin-basic-protein]-arginine N-omega methyltransferase (MBPAOMT)
   S-Adenosyl-L-methionine + [Myeline basic protein] L-arginine ⇌ S-Adenosyl-L-homocysteine + H+ + [Myeline basic protein] N(omega)-methyl-L-arginine  (cytoplasm)
   Genes: WP_002909005.1 or WP_004142270.1

6. acetylornithine transaminase (ACOTA), EC 2.6.1.11
   N(2)-acetyl-L-ornithine + 2-Oxoglutarate ⇌ 2-acetamido-5-oxopentanoate + L-glutamate  (cytoplasm)
   Genes: 667127.3.4987_7.peg

7. glutamate 5-kinase (GLU5K), EC 2.7.2.11
   ATP + L-glutamate → ADP + L-Glutamate 5-phosphate  (cytoplasm)
   Genes: 667127.3.2542.peg

8. Glutamate-5-semialdehyde dehydrogenase, reversible (G5SDr), EC 1.2.1.41
   L-Glutamate 5-phosphate + H+ + NADPH ⇌ L-Glutamate 5-semialdehyde + NADP+ + phosphate  (cytoplasm)
   Genes: 667127.3.2540.peg or 667127.3.2541.peg

9. ornithine transacetylase (ORNTAC), EC 2.3.1.35
   N(2)-acetyl-L-ornithine + L-glutamate ⇌ N-acetyl-L-glutamate(2-) + Ornithine  (cytoplasm)
   Genes: 667127.3.4986_17.peg

10. acetylglutamate kinase (ACGK), EC 2.7.2.8
   N-acetyl-L-glutamate(2-) + ATP → N-acetyl-L-gamma-glutamyl phosphate(3-) + ADP  (cytoplasm)

11. L-Arginine:glycine amidinotransferase (ARGAMDTR)
   4-Aminobutanoate + L-arginine ⇌ 4-Guanidinobutanoate + Ornithine  (cytoplasm)
   Genes: BN1223_RS18685 or BN1223_RS24960 or BN1223_RS21305 or BN1223_RS05050 or WP_032451983.1 or WP_021467031.1 or WP_002887897.1

12. 4-Guanidinobutanoate amidinohydrolase (4GBTAH)
   4-Guanidinobutanoate + H2O ⇌ 4-Aminobutanoate + Urea  (cytoplasm)
   Genes: BN1223_RS19765 or BN1223_RS13440 or WP_004872576.1

13. urease (UREA), EC 3.5.1.5
   H2O + 2 H+ + Urea → CO2 + 2 Ammonium  (cytoplasm)
   Genes: (BN1223_RS08845 and BN1223_RS08850 and unknown gene) or ((BN1223_RS08870 or WP_004144523.1) and (BN1223_RS08865 or WP_004144524.1) and (BN1223_RS08840 or WP_002916869.1) and BN1223_RS08860)

14. Adenosylmethionine Decarboxylase (ADMDC), EC 4.1.1.50
   S-Adenosyl-L-methionine + H+ → S-Adenosylmethioninamine + CO2  (cytoplasm)
   Genes: BN1223_RS19270

15. allophanate hydrolase (ALPHNH), EC 3.5.1.54
   Allophanate + H2O + 3 H+ → 2 CO2 + 2 Ammonium  (cytoplasm)
   Genes: BN1223_RS01435 and BN1223_RS01440

16. amidase (AMID), EC 3.5.1.4
   4-Guanidinobutanamide + H2O → 4-Guanidinobutanoate + Ammonium  (cytoplasm)
   Genes: BN1223_RS01780 or BN1223_RS24805

17. amidase (AMID2), EC 3.5.1.4
   H2O + 2-Phenylacetamide → Ammonium + phenylacetate  (cytoplasm)
   Genes: BN1223_RS24805 or BN1223_RS01780

18. amidase (AMID4), EC 3.5.1.4
   Acetamide + H2O → Acetate + Ammonium  (cytoplasm)
   Genes: BN1223_RS01780 or BN1223_RS24805

19. amidase (AMID5), EC 3.5.1.4
   Acrylamide + H2O → acrylate + Ammonium  (cytoplasm)
   Genes: BN1223_RS24805 or BN1223_RS01780

20. arginine decarboxylase (ARGDC), EC 4.1.1.19
   L-arginine + H+ → agmatinium(2+) + CO2  (cytoplasm)
   Genes: WP_004149805.1 or BN1223_RS07395

21. agmatinase (AGMT), EC 3.5.3.11
   agmatinium(2+) + H2O → Putrescine + Urea  (cytoplasm)
   Genes: WP_004145693.1

22. Spermidine:putrescine 4-aminobutyltransferase (PSCNABT)
   Putrescine + Spermidine ⇌ trimethylenediaminium + Homospermidine  (cytoplasm)
   Genes: BN1223_RS25005 or WP_002882943.1

23. Putrescine:putrescine 4-aminobutyltransferase (ammonia-forming) (PTRCABT)
   2 Putrescine ⇌ Homospermidine + Ammonium  (cytoplasm)
   Genes: BN1223_RS25005 or WP_002882943.1

24. Putrescine Transaminase (PTRCTA), EC 2.6.1.29
   2-Oxoglutarate + Putrescine → 4-Aminobutanal + L-glutamate  (cytoplasm)
   Genes: WP_020948321.1 or BN1223_RS07060

25. Arginine racemase (ARGR)
   L-arginine ⇌ D-arginine  (cytoplasm)
   Genes: BN1223_RS05985 or BN1223_RS25375

26. Arginine succinyltransferase (AST), EC 2.3.1.109
   L-arginine + Succinyl-CoA → CoA + H+ + N2-Succinyl-L-arginine  (cytoplasm)
   Genes: WP_004140381.1 or BN1223_RS03695 or WP_002902981.1 or BN1223_RS04550

27. Succinylarginine dihydrolase (SADH), EC 2.6.1.69
   2 H2O + 2 H+ + N2-Succinyl-L-arginine → CO2 + 2 Ammonium + N2-Succinyl-L-ornithine  (cytoplasm)
   Genes: BN1223_RS03685 or BN1223_RS04540

28. Creatinine iminohydrolase (CRTNIH)
   creatinine + H2O + H+ ⇌ N-Methylhydantoin + Ammonium  (cytoplasm)
   Genes: WP_004144175.1 or BN1223_RS04265 or WP_004140297.1

29. L-Erythro-4-Hydroxyglutamate:2-Oxoglutarate Aminotransferase (EHGLAT), EC 2.6.1.1
   2-Oxoglutarate + erythro-4-hydroxy-L-glutamate(1-) → 4-hydroxy-2-oxoglutarate(2-) + L-glutamate  (cytoplasm)
   Genes: BN1223_RS00215 or BN1223_RS02145 or BN1223_RS03130

30. 2-dehydro-3-deoxy-phosphogluconate aldolase (DDPGA), EC 4.1.2.14
   4-hydroxy-2-oxoglutarate(2-) ⇌ glyoxylate + Pyruvate  (cytoplasm)
   Genes: ((BN1223_RS20780 or BN1223_RS12910) and BN1223_RS20780) or BN1223_RS12910 or BN1223_RS20780

31. gamma-glutamyl-gamma aminobutyric acid dehydrogenase (GGGABADr), EC 1.2.1.-
   gamma-glutamyl-gamma-butyraldehyde + H2O + NADP+ ⇌ gamma-glutamyl-gamma aminobutyric acid + 2 H+ + NADPH  (cytoplasm)
   Genes: BN1223_RS22355 or WP_002920570.1 or BN1223_RS15180 or WP_002913227.1

32. Gamma-glutamyl-gamma aminobutyric acid dehydrogenase, NAD (GGGABARr), EC 1.2.1.-
   gamma-glutamyl-gamma-butyraldehyde + H2O + NAD+ ⇌ gamma-glutamyl-gamma aminobutyric acid + 2 H+ + NADH  (cytoplasm)
   Genes: BN1223_RS22355 or WP_002913227.1 or WP_002920570.1 or BN1223_RS15180

33. methylthioadenosine nucleosidase (MTAN), EC 3.2.2.16
   5-Methylthioadenosine + H2O → 5-Methylthio-D-ribose + Adenine  (cytoplasm)
   Genes: BN1223_RS19520 and BN1223_RS19520

34. 5-methylthioribose kinase (MTRK), EC 2.7.1.100
   5-Methylthio-D-ribose + ATP → 5-Methylthio-5-deoxy-D-ribose 1-phosphate + ADP + H+  (cytoplasm)
   Genes: BN1223_RS01955 or WP_004142445.1

35. 5-Methylthioribose-1-Phosphate Isomerase (MTRI), EC 5.3.1.23
   5-Methylthio-5-deoxy-D-ribose 1-phosphate ⇌ 5-Methylthio-5-deoxy-D-ribulose 1-phosphate  (cytoplasm)
   Genes: BN1223_RS01950

36. 5-Methylthio-5-Deoxy-D-Ribulose 1-Phosphate Dehydratase (MDRPD), EC 4.2.1.109
   5-Methylthio-5-deoxy-D-ribulose 1-phosphate → 2,3-diketo-5-methylthio-1-phosphopentane + H2O  (cytoplasm)
   Genes: BN1223_RS01910

37. L-ProlineNADP+ 5-oxidoreductase (P5CRyr), EC 1.5.1.2
   NADP+ + L-proline ⇌ 1-Pyrroline-5-carboxylate + 2 H+ + NADPH  (cytoplasm)
   Genes: BN1223_RS08315 or WP_002890227.1

38. L-ProlineNAD+ 5-Oxidoreductase (PRO1x), EC 1.5.1.2, 1.5.99.8
   NAD+ + L-proline → 1-Pyrroline-5-carboxylate + 2 H+ + NADH  (cytoplasm)
   Genes: BN1223_RS08315 or WP_002890227.1

39. Proline Dehydrogenase (PROD2), EC 1.5.-.-, 1.5.99.8
   FAD + L-proline → 1-Pyrroline-5-carboxylate + FADH2 + H+  (cytoplasm)
   Genes: BN1223_RS22235

40. Proline dehydrogenase (trans-4-Hydroxy-L-proline) (PROD3), EC 1.5.99.8
   trans-4-hydroxy-L-proline + FAD ⇌ L-1-Pyrroline-3-hydroxy-5-carboxylate + FADH2 + H+  (cytoplasm)
   Genes: BN1223_RS22235

41. Succinylglutamic semialdehyde dehydrogenase (SGSAD), EC 1.2.1.71
   H2O + NAD+ + N2-Succinyl-L-glutamate 5-semialdehyde → 2 H+ + NADH + N2-Succinyl-L-glutamate  (cytoplasm)
   Genes: BN1223_RS03690

42. Succinylglutamate desuccinylase (SGDS), EC 3.5.1.96
   H2O + N2-Succinyl-L-glutamate → L-glutamate + Succinate  (cytoplasm)
   Genes: WP_004140374.1 or BN1223_RS03680 or WP_032410294.1 or BN1223_RS04535 or BN1223_RS04535 or WP_032410294.1 or BN1223_RS03680 or WP_004140374.1

43. Spermidine acetyltransferase (SPMDAT1), EC 2.3.1.57
   Acetyl-CoA + Spermidine → N(1)-acetylspermidinium(2+) + CoA + H+  (cytoplasm)
   Genes: BN1223_RS16615 or WP_002903719.1

44. Spermidine acetyltransferase (N8) (SPMDAT2), EC 2.3.1.57, 2.6.1.29
   Acetyl-CoA + Spermidine → CoA + H+ + N(8)-acetylspermidinium(2+)  (cytoplasm)
   Genes: BN1223_RS16615 or WP_002903719.1

Genes: BN1223_RS08130, BN1223_RS19765, BN1223_RS13440, WP_004872576.1, WP_004142053.1, WP_032451789.1, BN1223_RS16250, 667127.3.4987_7.peg, BN1223_RS19270, WP_004145693.1, BN1223_RS01435, BN1223_RS01440, BN1223_RS01780, BN1223_RS24805, BN1223_RS18685, BN1223_RS24960, BN1223_RS21305, BN1223_RS05050, WP_032451983.1, WP_021467031.1, WP_002887897.1, WP_004149805.1, BN1223_RS07395, BN1223_RS05985, BN1223_RS25375, WP_004140381.1, BN1223_RS03695, WP_002902981.1, BN1223_RS04550, WP_004144175.1, BN1223_RS04265, WP_004140297.1, BN1223_RS20780, BN1223_RS12910, BN1223_RS00215, BN1223_RS02145, BN1223_RS03130, 667127.3.2540.peg, 667127.3.2541.peg, BN1223_RS22355, WP_002920570.1, BN1223_RS15180, WP_002913227.1, 667127.3.2542.peg, WP_002909005.1, WP_004142270.1, BN1223_RS01910, BN1223_RS19520, BN1223_RS01950, BN1223_RS01955, WP_004142445.1, 667127.3.4986_17.peg, BN1223_RS08315, WP_002890227.1, BN1223_RS22235, BN1223_RS25005, WP_002882943.1, WP_020948321.1, BN1223_RS07060, BN1223_RS03685, BN1223_RS04540, WP_004140374.1, BN1223_RS03680, WP_032410294.1, BN1223_RS04535, BN1223_RS03690, BN1223_RS16615, WP_002903719.1, BN1223_RS08845, BN1223_RS08850, BN1223_RS08870, WP_004144523.1, BN1223_RS08865, WP_004144524.1, BN1223_RS08840, WP_002916869.1, BN1223_RS08860